One subsystem of NT5040 (franciscozorrilla/melanie_screen_GEMs), a genome-scale metabolic model of an organism or community that the file does not name: 6 reactions and 2 genes.
The model file names no subsystems; reactions are grouped by the subsystem or pathway that their identifiers have in BiGG, VMH, KEGG or MetaCyc, so a group may be only a fragment of its pathway.

reaction | equation | compartment | EC | gene rule | PMID
Hydrolysis of galactomannan (extracellular) | 149 H2O + Galactomannan (n=600 repeat units mannose, alpha-1,4 man) → 150 Galactomannan(n=4 repeat units mannose, alpha-1,4 man) | extracellular space | - | NZ_DS499543_1_29 | -
Hydrolysis of galactomannan (extracellular) | 99 H2O + Galactomannan (n=600 repeat units mannose, alpha-1,4 man) → 100 Galactomannan(n=6 repeat units mannose, alpha-1,4 man) | extracellular space | - | NZ_DS499543_1_29 | -
Hydrolysis of galactomannan (extracellular) | 124 H2O + Galactomannan (n=600 repeat units mannose, alpha-1,4 man) → 75 Galactomannan(n=4 repeat units mannose, alpha-1,4 man) + 50 Galactomannan(n=6 repeat units mannose, alpha-1,4 man) | extracellular space | - | NZ_DS499543_1_29 | -
Hydrolysis of glucomannan (extracellular) | 149 H2O + Glucomannan (n=600 repeat units, glc beta-1,4 man) → 150 Glucomannan (n=4 repeat units, glc beta-1,4 man) | extracellular space | - | NZ_DS499539_1_21 and NZ_DS499543_1_29 | -
Hydrolysis of glucomannan (extracellular) | 99 H2O + Glucomannan (n=600 repeat units, glc beta-1,4 man) → 100 Glucomannan (n=6 repeat units, glc beta-1,4 man) | extracellular space | - | NZ_DS499539_1_21 and NZ_DS499543_1_29 | -
Hydrolysis of glucomannan (extracellular) | 124 H2O + Glucomannan (n=600 repeat units, glc beta-1,4 man) → 75 Glucomannan (n=4 repeat units, glc beta-1,4 man) + 50 Glucomannan (n=6 repeat units, glc beta-1,4 man) | extracellular space | - | NZ_DS499539_1_21 and NZ_DS499543_1_29 | -

Genes: NZ_DS499543_1_29, NZ_DS499539_1_21

Subsystem: Mannan Metabolism